One subsystem of R_bromii_L263 (cumbof/muODE), a genome-scale metabolic model of an organism or community that the file does not name: 3 reactions and 4 genes.

1. malonyl-CoA carboxy-lyase (acetyl-CoA-forming), EC 4.1.1.9
   H+ + Malonyl-CoA => CO2 + Acetyl-CoA  (cytosol)
   Genes: NZ_DS480321_1_60 or NZ_DS480323_1_7

2. Methylmalonyl-CoA carboxy-lyase, EC 4.1.1.9
   Methylmalonyl-CoA => CO2 + Propionyl-CoA  (cytosol)
   Genes: (NZ_DS480316_1_80 and NZ_DS480316_1_83) or NZ_DS480321_1_60 or NZ_DS480323_1_7

3. methylmalonyl-CoA carboxy-lyase, EC 4.1.1.9
   H+ + L-methylmalonyl-CoA => CO2 + Propionyl-CoA  (cytosol)
   Genes: (NZ_DS480316_1_80 and NZ_DS480316_1_83) or NZ_DS480321_1_60 or NZ_DS480323_1_7

Subsystem: tetracenomycin C biosynthesis